# De Novo Triacylglycerol Biosynthesis TG(i-24:0/10:0/18:0) (SMP0042457, PW043361)

Organism: Homo sapiens
Category: Metabolic

## Summary
A triglyceride (TG, triacylglycerol, TAG, or triacylglyceride) is an ester derived from glycerol and three fatty acids. Triglycerides are the main constituents of body fat in humans and other animals, as well as vegetable fat. They are also present in the blood to enable the bidirectional transference of adipose fat and blood glucose from the liver, and are a major component of human skin oils. (Wikipedia) De novo biosynthesis of triglycerides is also known as the phosphatidic acid pathway, and it is mainly associated with the liver and adipose tissue. All membrane-localized enzymes are coloured dark green in the image. First, dihydroxyacetone phosphate (or glycerone phosphate) from glycolysis is used by the cytosolic enzyme glycerol-3-phosphate dehydrogenase [NAD(+)] to synthesize sn-glycerol 3-phosphate. Second, the mitochondrial outer membrane enzyme glycerol-3-phosphate acyltransferase esterifies an acyl-group to the sn-1 position of sn-glycerol 3-phosphate to form 1-acyl-sn-glycerol 3-phosphate (lysophosphatidic acid or LPA). The next three steps are localized to the endoplasmic reticulum membrane. The enzyme 1-acyl-sn-glycerol-3-phosphate acyltransferase converts LPA into phosphatidic acid (1,2-diacyl-sn-glycerol 3-phosphate) by esterifying an acyl-group to the sn-2 position of the glycerol backbone. Next, magnesium-dependent phosphatidate phosphatase catalyzes the conversion of phosphatidic acid into diacylglycerol. Last, the enzyme diacylglycerol O-acyltransferase synthesizes triacylglycerol from diacylglycerol and a fatty acyl-CoA.

## Proteins
Glycerol-3-phosphate acyltransferase 1, mitochondrial (GPAM, Q9HCL2); Glycerol-3-phosphate dehydrogenase [NAD(+)], cytoplasmic (GPD1, P21695); 1-acyl-sn-glycerol-3-phosphate acyltransferase alpha (AGPAT1, Q99943); Diacylglycerol O-acyltransferase 1 (DGAT1, O75907); Phosphatidate phosphatase LPIN1 (LPIN1, Q14693)

## Metabolites
Coenzyme A; DG(i-24:0/10:0/0:0); Decanoyl-CoA; Dihydroxyacetone phosphate; Glycerol 3-phosphate; Hydrogen Ion; Isotetracosanoyl-CoA; LPA(i-24:0/0:0); NAD; NADH; PA(i-24:0/10:0); Phosphate; Stearoyl-CoA; TG(i-24:0/10:0/18:0); Water

## Steps
1. NADH + Dihydroxyacetone phosphate + Hydrogen Ion => NAD + Glycerol 3-phosphate; catalysed by Glycerol-3-phosphate dehydrogenase [NAD(+)], cytoplasmic (GPD1)
2. Isotetracosanoyl-CoA + Glycerol 3-phosphate => Coenzyme A + LPA(i-24:0/0:0); catalysed by Glycerol-3-phosphate acyltransferase 1, mitochondrial (GPAM)
3. LPA(i-24:0/0:0) + Decanoyl-CoA => Coenzyme A + PA(i-24:0/10:0); catalysed by 1-acyl-sn-glycerol-3-phosphate acyltransferase alpha (AGPAT1)
4. Water + PA(i-24:0/10:0) => DG(i-24:0/10:0/0:0) + Phosphate; catalysed by Phosphatidate phosphatase LPIN1 (LPIN1)
5. Stearoyl-CoA + DG(i-24:0/10:0/0:0) => Coenzyme A + TG(i-24:0/10:0/18:0); catalysed by Diacylglycerol O-acyltransferase 1 (DGAT1)

## Linked pathways
Glycolysis via Dihydroxyacetone phosphate

## References
PMID 18238778, PMID 21873652, PMID 16214399, PMID 8944226, PMID 24549054, PMID 7772607, PMID 14702039, PMID 17974005